# Cardiolipin Biosynthesis CL(a-13:0/i-22:0/i-18:0/a-25:0) (SMP0048698, PW049605)

Organism: Homo sapiens
Category: Disease

## Steps
1. NADH + Dihydroxyacetone phosphate + Hydrogen Ion => NAD + Glycerol 3-phosphate; enzyme: Glycerol-3-phosphate dehydrogenase [NAD(+)], cytoplasmic (GPD1)
2. Anteisotridecanoyl-CoA + Glycerol 3-phosphate => Coenzyme A + LPA(a-13:0/0:0); enzyme: Glycerol-3-phosphate acyltransferase 1, mitochondrial (GPAM)
3. LPA(a-13:0/0:0) + Isodocosanoyl-CoA => Coenzyme A + PA(a-13:0/i-22:0); enzyme: 1-acyl-sn-glycerol-3-phosphate acyltransferase epsilon (AGPAT5)
4. Cytidine triphosphate + PA(a-13:0/i-22:0) => CDP-DG(a-13:0/i-22:0) + Pyrophosphate; enzyme: Phosphatidate cytidylyltransferase 2 (CDS2); EC 2.7.7.41
5. CDP-DG(a-13:0/i-22:0) + Glycerol 3-phosphate => PGP(a-13:0/i-22:0) + Cytidine monophosphate; enzyme: CDP-diacylglycerol--glycerol-3-phosphate 3-phosphatidyltransferase, mitochondrial (PGS1); EC 2.7.8.5
6. PGP(a-13:0/i-22:0) + Water => PG(a-13:0/i-22:0) + Phosphate; enzyme: Phosphatidylglycerophosphatase and protein-tyrosine phosphatase 1 (PTPMT1)
7. CDP-DG(i-18:0/a-25:0) + PG(a-13:0/i-22:0) => Cytidine monophosphate + CL(a-13:0/i-22:0/i-18:0/a-25:0); enzyme: Cardiolipin synthase (CRLS1)

## Linked pathways
Glycolysis via Dihydroxyacetone phosphate

## Proteins
Phosphatidate cytidylyltransferase 2 (CDS2, O95674); Cardiolipin synthase (CRLS1, Q9UJA2); CDP-diacylglycerol--glycerol-3-phosphate 3-phosphatidyltransferase, mitochondrial (PGS1, Q32NB8); Glycerol-3-phosphate acyltransferase 1, mitochondrial (GPAM, Q9HCL2); Glycerol-3-phosphate dehydrogenase [NAD(+)], cytoplasmic (GPD1, P21695); Phosphatidylglycerophosphatase and protein-tyrosine phosphatase 1 (PTPMT1, Q8WUK0); 1-acyl-sn-glycerol-3-phosphate acyltransferase epsilon (AGPAT5, Q9NUQ2)

## Metabolites
Anteisotridecanoyl-CoA; CDP-DG(a-13:0/i-22:0); CDP-DG(i-18:0/a-25:0); CL(a-13:0/i-22:0/i-18:0/a-25:0); Coenzyme A; Cytidine monophosphate; Cytidine triphosphate; Dihydroxyacetone phosphate; Glycerol 3-phosphate; Hydrogen Ion; Isodocosanoyl-CoA; LPA(a-13:0/0:0); NAD; NADH; PA(a-13:0/i-22:0); PG(a-13:0/i-22:0); PGP(a-13:0/i-22:0); Phosphate; Pyrophosphate; Water

## Summary
Cardiolipin (CL) is an important component of the inner mitochondrial membrane where it constitutes about 20% of the total lipid composition. It is essential for the optimal function of numerous enzymes that are involved in mitochondrial energy metabolism. (Wikipedia) Cardiolipin biosynthesis occurs mainly in the mitochondria, but there also exists an alternative synthesis route for CDP-diacylglycerol that takes place in the endoplasmic reticulum. This second route may supplement this pathway. All membrane-localized enzymes are coloured dark green in the image. First, dihydroxyacetone phosphate (or glycerone phosphate) from glycolysis is used by the cytosolic enzyme glycerol-3-phosphate dehydrogenase [NAD(+)] to synthesize sn-glycerol 3-phosphate. Second, the mitochondrial outer membrane enzyme glycerol-3-phosphate acyltransferase esterifies an acyl-group to the sn-1 position of sn-glycerol 3-phosphate to form 1-acyl-sn-glycerol 3-phosphate (lysophosphatidic acid or LPA). Third, the enzyme 1-acyl-sn-glycerol-3-phosphate acyltransferase converts LPA into phosphatidic acid (PA or 1,2-diacyl-sn-glycerol 3-phosphate) by esterifying an acyl-group to the sn-2 position of the glycerol backbone. PA is then transferred to the inner mitochondrial membrane to continue cardiolipin synthesis. Fourth, magnesium-dependent phosphatidate cytidylyltransferase catalyzes the conversion of PA into CDP-diacylglycerol. Fifth, CDP-diacylglycerol--glycerol-3-phosphate 3-phosphatidyltransferase synthesizes phosphatidylglycerophosphate (PGP). Sixth, phosphatidylglycerophosphatase and protein-tyrosine phosphatase dephosphorylates PGP to form phosphatidylglycerol (PG). Last, cardiolipin synthase catalyzes the synthesis of cardiolipin by transferring a phosphatidyl group from a second CDP-diacylglycerol to PG. It requires a divalent metal cation cofactor. Newly synthesized cardiolipins undergo remodeling, a process carried out by the enzyme tafazzin. A mutated tafazzin gene disrupts this post-synthetic remodeling and causes Barth syndrome (BTHS), an X-linked human disease (PMID: 16973164). BTHS patients seem to lack acyl specificity and consequently, many potential cardiolipin species can exist (PMID: 16226238).

## References
PMID 16678169, PMID 21173190, PMID 22409430, PMID 18238778, PMID 16460752, PMID 24549054, PMID 7772607, PMID 14702039, PMID 17974005